Bifidobacterium shunt in an organism or community that the file does not name
Subsystem of Rectum.out.p_ctg.gfa.seq.fa.len.circular.fa.137 (ParkinsonLab/ChickenGIT_modeling), a genome-scale metabolic model of an organism or community that the file does not name. It holds 20 reactions and 8 genes.

1. ATP:pyruvate 2-O-phosphotransferase (rxn00148_c0), EC 2.7.1.40
   ADP + H+ + Phosphoenolpyruvate -> ATP + Pyruvate  (cytosol)
   Genes: Rectum_out_p_ctg_gfa_seq_fa_len_circular_83072_81336
   KEGG R00200; MetaNetX MNXR103371

2. (S)-Lactate:NAD+ oxidoreductase (rxn00499_c0), EC 1.1.1.27
   NAD + L-Lactate <-> H+ + Pyruvate + NADH  (cytosol)
   Genes: Rectum_out_p_ctg_gfa_seq_fa_len_circular_339092_338175
   KEGG R00703; MetaNetX MNXR101040

3. ATP:acetate phosphotransferase (rxn00225_c0), EC 2.7.2.1
   ATP + Acetate <-> ADP + Acetylphosphate  (cytosol)
   Genes: Rectum_out_p_ctg_gfa_seq_fa_len_circular_1481161_1479962
   KEGG R00315; MetaNetX MNXR95269

4. GTP:pyruvate 2-O-phosphotransferase (rxn00304_c0), EC 2.7.1.40
   H+ + Phosphoenolpyruvate + GDP -> Pyruvate + GTP  (cytosol)
   Genes: Rectum_out_p_ctg_gfa_seq_fa_len_circular_83072_81336
   KEGG R00430; MetaNetX MNXR100460

5. CTP:pyruvate 2-O-phosphotransferase (rxn00411_c0), EC 2.7.1.40
   H+ + Phosphoenolpyruvate + CDP -> Pyruvate + CTP  (cytosol)
   Genes: Rectum_out_p_ctg_gfa_seq_fa_len_circular_83072_81336
   KEGG R00572; MetaNetX MNXR103373

6. UTP:pyruvate 2-O-phosphotransferase (rxn00460_c0), EC 2.7.1.40
   H+ + UDP + Phosphoenolpyruvate -> UTP + Pyruvate  (cytosol)
   Genes: Rectum_out_p_ctg_gfa_seq_fa_len_circular_83072_81336
   KEGG R00659; MetaNetX MNXR103372

7. ITP:pyruvate 2-O-phosphotransferase (rxn00517_c0), EC 2.7.1.40
   H+ + Phosphoenolpyruvate + IDP -> Pyruvate + ITP  (cytosol)
   Genes: Rectum_out_p_ctg_gfa_seq_fa_len_circular_83072_81336
   KEGG R00724; MetaNetX MNXR103374

8. D-glucose-6-phosphate aldose-ketose-isomerase (rxn00558_c0), EC 5.3.1.9
   D-glucose-6-phosphate <-> D-fructose-6-phosphate  (cytosol)
   Genes: Rectum_out_p_ctg_gfa_seq_fa_len_circular_1197154_1198485
   KEGG R00771; MetaNetX MNXR106678

9. beta-D-Glucose 6-phosphate ketol-isomerase (rxn02380_c0), EC 5.3.1.9
   beta-D-Glucose 6-phosphate <-> D-fructose-6-phosphate  (cytosol)
   Genes: Rectum_out_p_ctg_gfa_seq_fa_len_circular_1197154_1198485

10. D-Glyceraldehyde-3-phosphate:NAD+ oxidoreductase(phosphorylating) (rxn00781_c0), EC 1.2.1.12
   Phosphate + NAD + Glyceraldehyde3-phosphate <-> H+ + NADH + 1,3-Bisphospho-D-glycerate  (cytosol)
   Genes: Rectum_out_p_ctg_gfa_seq_fa_len_circular_84180_83185
   KEGG R01061; MetaNetX MNXR100040

11. ATP:3-phospho-D-glycerate 1-phosphotransferase (rxn01100_c0), EC 2.7.2.3
   ATP + 3-Phosphoglycerate <-> ADP + 1,3-Bisphospho-D-glycerate  (cytosol)
   Genes: Rectum_out_p_ctg_gfa_seq_fa_len_circular_357810_356629
   KEGG R01512; MetaNetX MNXR102538

12. dATP:pyruvate 2-O-phosphotransferase (rxn00840_c0), EC 2.7.1.40
   H+ + Phosphoenolpyruvate + dADP -> Pyruvate + dATP  (cytosol)
   Genes: Rectum_out_p_ctg_gfa_seq_fa_len_circular_83072_81336
   KEGG R01138; MetaNetX MNXR97145

13. 2-Phospho-D-glycerate 2,3-phosphomutase (rxn01106_c0), EC 5.4.2.12
   2-Phospho-D-glycerate <-> 3-Phosphoglycerate  (cytosol)
   Genes: Rectum_out_p_ctg_gfa_seq_fa_len_circular_355756_354257
   KEGG R01518; MetaNetX MNXR102547

14. D-Ribulose-5-phosphate 3-epimerase (rxn01116_c0), EC 5.1.3.1
   D-Ribulose5-phosphate <-> D-Xylulose5-phosphate  (cytosol)
   Genes: Rectum_out_p_ctg_gfa_seq_fa_len_circular_538066_537425
   KEGG R01529; MetaNetX MNXR104083

15. dGTP:pyruvate 2-O-phosphotransferase (rxn01354_c0), EC 2.7.1.40
   H+ + Phosphoenolpyruvate + dGDP -> Pyruvate + dGTP  (cytosol)
   Genes: Rectum_out_p_ctg_gfa_seq_fa_len_circular_83072_81336
   KEGG R01858; MetaNetX MNXR95613

16. NTP:pyruvate O2-phosphotransferase (rxn01667_c0), EC 2.7.1.40
   H+ + Phosphoenolpyruvate + NDP -> Pyruvate + NTP  (cytosol)
   Genes: Rectum_out_p_ctg_gfa_seq_fa_len_circular_83072_81336
   KEGG R02320; MetaNetX MNXR107441

17. alpha-D-Glucose 6-phosphate ketol-isomerase (rxn01977_c0), EC 5.3.1.9
   D-glucose-6-phosphate <-> beta-D-Glucose 6-phosphate  (cytosol)
   Genes: Rectum_out_p_ctg_gfa_seq_fa_len_circular_1197154_1198485

18. 3-Mercaptolactate:NAD+ oxidoreductase (rxn02228_c0), EC 1.1.1.27
   NAD + 3-Mercaptolactate <-> H+ + NADH + Mercaptopyruvate  (cytosol)
   Genes: Rectum_out_p_ctg_gfa_seq_fa_len_circular_339092_338175
   KEGG R03104; MetaNetX MNXR107949

19. alpha-D-Glucose 6-phosphate ketol-isomerase (rxn15364_c0), EC 5.3.1.9
   6-O-phosphonato-alpha-D-glucopyranose <-> 6-O-phosphonato-beta-D-fructofuranose  (cytosol)
   Genes: Rectum_out_p_ctg_gfa_seq_fa_len_circular_1197154_1198485

20. Ribulose Phosphate 3 Epimerase (rxn33862_c0), EC 5.1.3.1
   L-ribulose-5-phosphate <-> L-Xylulose 5-phosphate  (cytosol)
   Genes: Rectum_out_p_ctg_gfa_seq_fa_len_circular_538066_537425

Genes: Rectum_out_p_ctg_gfa_seq_fa_len_circular_83072_81336, Rectum_out_p_ctg_gfa_seq_fa_len_circular_1481161_1479962, Rectum_out_p_ctg_gfa_seq_fa_len_circular_339092_338175, Rectum_out_p_ctg_gfa_seq_fa_len_circular_1197154_1198485, Rectum_out_p_ctg_gfa_seq_fa_len_circular_84180_83185, Rectum_out_p_ctg_gfa_seq_fa_len_circular_357810_356629, Rectum_out_p_ctg_gfa_seq_fa_len_circular_355756_354257, Rectum_out_p_ctg_gfa_seq_fa_len_circular_538066_537425